Cardiolipin Biosynthesis CL(8:0/i-18:0/i-19:0/i-19:0) (SMP0460260)

Organism: Homo sapiens
Category: Metabolite Pathway / Metabolic

Summary:
Cardiolipin (CL) is an important component of the inner mitochondrial membrane where it constitutes about 20% of the total lipid composition. It is essential for the optimal function of numerous enzymes that are involved in mitochondrial energy metabolism (Wikipedia). Cardiolipin biosynthesis occurs mainly in the mitochondria, but there also exists an alternative synthesis route for CDP-diacylglycerol that takes place in the endoplasmic reticulum. This second route may supplement this pathway. All membrane-localized enzymes are coloured dark green in the image. First, dihydroxyacetone phosphate (or glycerone phosphate) from glycolysis is used by the cytosolic enzyme glycerol-3-phosphate dehydrogenase [NAD(+)] to synthesize sn-glycerol 3-phosphate. Second, the mitochondrial outer membrane enzyme glycerol-3-phosphate acyltransferase esterifies an acyl-group to the sn-1 position of sn-glycerol 3-phosphate to form 1-acyl-sn-glycerol 3-phosphate (lysophosphatidic acid or LPA). Third, the enzyme 1-acyl-sn-glycerol-3-phosphate acyltransferase converts LPA into phosphatidic acid (PA or 1,2-diacyl-sn-glycerol 3-phosphate) by esterifying an acyl-group to the sn-2 position of the glycerol backbone. PA is then transferred to the inner mitochondrial membrane to continue cardiolipin synthesis. Fourth, magnesium-dependent phosphatidate cytidylyltransferase catalyzes the conversion of PA into CDP-diacylglycerol. Fifth, CDP-diacylglycerol--glycerol-3-phosphate 3-phosphatidyltransferase synthesizes phosphatidylglycerophosphate (PGP). Sixth, phosphatidylglycerophosphatase and protein-tyrosine phosphatase dephosphorylates PGP to form phosphatidylglycerol (PG). Last, cardiolipin synthase catalyzes the synthesis of cardiolipin by transferring a phosphatidyl group from a second CDP-diacylglycerol to PG. It requires a divalent metal cation cofactor.

Proteins:
Glycerol-3-phosphate dehydrogenase [NAD(+)], cytoplasmic (GPD1, P21695); 1-Acyl-sn-glycerol-3-phosphate acyltransferase epsilon (AGPAT5, Q9NUQ2); Phosphatidate cytidylyltransferase 2 (CDS2, O95674); CDP-diacylglycerol--glycerol-3-phosphate 3-phosphatidyltransferase, mitochondrial (PGS1, Q32NB8); Phosphatidylglycerophosphatase and protein-tyrosine phosphatase 1 (PTPMT1, Q8WUK0); Cardiolipin synthase (CRLS1, Q9UJA2); Glycerol-3-phosphate acyltransferase

Genes in the diagram:
GPAM

Metabolites:
CDP-DG(i-19:0/i-19:0); Coenzyme A; Cytidine monophosphate; Cytidine triphosphate; Dihydroxyacetone phosphate; Glycerol 3-phosphate; Hydrogen Ion; Isooctadecanoyl-CoA; LysoPA(8:0/0:0); NAD; NADH; Octanoyl-CoA; PA(8:0/i-18:0); PG(16:0/16:0); Phosphate; Pyrophosphate; Water

Reactions among these elements:
1. Dihydroxyacetone phosphate + NADH => Glycerol 3-phosphate + NAD; enzyme: Glycerol-3-phosphate dehydrogenase [NAD(+)], cytoplasmic (GPD1)
2. Octanoyl-CoA + Glycerol 3-phosphate => Coenzyme A + LysoPA(8:0/0:0); enzyme: Glycerol-3-phosphate acyltransferase (GPAM)
3. LysoPA(8:0/0:0) + Isooctadecanoyl-CoA => Coenzyme A + PA(8:0/i-18:0); enzyme: 1-Acyl-sn-glycerol-3-phosphate acyltransferase epsilon

References:
PMID 16678169, PMID 21173190, PMID 22409430, PMID 16460752, PMID 24549054, PMID 7772607, PMID 14702039, PMID 17974005